One subsystem of AGORA2 Escherichia coli DEC2C, a genome-scale metabolic model of Escherichia coli DEC2C, version 2.01: 18 reactions and 10 genes.

- L-alanyl-L-aspartate + H2O ⇌ L-alanine + L-aspartate in the cytosol. Hydrolysis of L-alanyl-L-aspartate (EC 3.4.11.23), encoded by (BF07_RS23505 or WP_001018194.1) or BF07_RS01335 or BF07_RS11700 or BF07_RS19660 or BF07_RS23040 or BF07_RS20325 or (WP_000133524.1 or BF07_RS11010) or (BF07_RS20325 or BF07_RS01020).
- L-alanyl-L-glutamine + H2O ⇌ L-alanine + L-glutamine in the cytosol. Hydrolysis of L-alanyl-L-glutamine (EC 3.4.11.23), encoded by (WP_001018194.1 or BF07_RS23505) or BF07_RS01335 or BF07_RS11700 or BF07_RS19660 or BF07_RS23040 or BF07_RS20325 or (BF07_RS11010 or WP_000133524.1) or (BF07_RS01020 or BF07_RS20325).
- L-alanyl-L-glutamate + H2O ⇌ L-alanine + L-glutamate in the cytosol. Hydrolysis of L-alanyl-L-glutamate (EC 3.4.11.23), encoded by (WP_001018194.1 or BF07_RS23505) or BF07_RS01335 or BF07_RS11700 or BF07_RS19660 or BF07_RS23040 or BF07_RS20325 or (BF07_RS11010 or WP_000133524.1) or (BF07_RS01020 or BF07_RS20325).
- L-alanylglycine + H2O ⇌ L-alanine + Glycine in the cytosol. Hydrolysis of L-alanylglycine (EC 3.4.11.23), encoded by (BF07_RS23505 or WP_001018194.1) or BF07_RS01335 or BF07_RS11700 or BF07_RS19660 or BF07_RS23040 or BF07_RS20325 or (WP_000133524.1 or BF07_RS11010) or (BF07_RS20325 or BF07_RS01020).
- L-alanyl-L-histidine + H2O ⇌ L-alanine + L-histidine in the cytosol. Hydrolysis of L-alanyl-L-histidine (EC 3.4.11.23), encoded by (BF07_RS23505 or WP_001018194.1) or BF07_RS01335 or BF07_RS11700 or BF07_RS19660 or BF07_RS23040 or BF07_RS20325 or (BF07_RS11010 or WP_000133524.1) or (BF07_RS01020 or BF07_RS20325).
- L-alanyl-L-leucine + H2O ⇌ L-alanine + L-leucine in the cytosol. Hydrolysis of L-alanyl-L-leucine (EC 3.4.11.23), encoded by (WP_001018194.1 or BF07_RS23505) or BF07_RS01335 or BF07_RS11700 or BF07_RS19660 or BF07_RS23040 or BF07_RS20325 or (WP_000133524.1 or BF07_RS11010) or (BF07_RS20325 or BF07_RS01020).
- L-alanyl-L-threonine + H2O ⇌ L-alanine + L-threonine in the cytosol. Hydrolysis of L-alanyl-L-threonine (EC 3.4.11.23), encoded by (WP_001018194.1 or BF07_RS23505) or BF07_RS01335 or BF07_RS11700 or BF07_RS19660 or BF07_RS23040 or BF07_RS20325 or (WP_000133524.1 or BF07_RS11010) or (BF07_RS01020 or BF07_RS20325).
- H2O + L-methionyl-L-alanine ⇌ L-alanine + L-methionine in the cytosol. Hydrolysis of L-methionyl-L-alanine (EC 3.4.11.23), encoded by (WP_001018194.1 or BF07_RS23505) or BF07_RS01335 or BF07_RS11700 or BF07_RS19660 or BF07_RS23040 or BF07_RS20325 or (BF07_RS11010 or WP_000133524.1) or (BF07_RS01020 or BF07_RS20325).
- Glycyl-L-methionine + H2O ⇌ Glycine + L-methionine in the cytosol. Hydrolysis of Glycyl-L-methionine (EC 3.4.11.23), encoded by (BF07_RS23505 or WP_001018194.1) or BF07_RS01335 or BF07_RS11700 or BF07_RS19660 or BF07_RS23040 or BF07_RS20325 or (BF07_RS11010 or WP_000133524.1) or (BF07_RS20325 or BF07_RS01020).
- Glycyl-L-asparagine + H2O ⇌ L-asparagine + Glycine in the cytosol. Hydrolysis of Glycyl-L-asparagine (EC 3.4.11.23), encoded by (WP_001018194.1 or BF07_RS23505) or BF07_RS01335 or BF07_RS11700 or BF07_RS19660 or BF07_RS23040 or BF07_RS20325 or (WP_000133524.1 or BF07_RS11010) or (BF07_RS20325 or BF07_RS01020).
- Glycyl-L-aspartate + H2O ⇌ L-aspartate + Glycine in the cytosol. Hydrolysis of Glycyl-L-aspartate (EC 3.4.11.23), encoded by (WP_001018194.1 or BF07_RS23505) or BF07_RS01335 or BF07_RS11700 or BF07_RS19660 or BF07_RS23040 or BF07_RS20325 or (BF07_RS11010 or WP_000133524.1) or (BF07_RS01020 or BF07_RS20325).
- Glycyl-L-glutamine + H2O ⇌ L-glutamine + Glycine in the cytosol. Hydrolysis of Glycyl-L-glutamine (EC 3.4.11.23), encoded by (BF07_RS23505 or WP_001018194.1) or BF07_RS01335 or BF07_RS11700 or BF07_RS19660 or BF07_RS23040 or BF07_RS20325 or (BF07_RS11010 or WP_000133524.1) or (BF07_RS20325 or BF07_RS01020).
- Glycyl-L-glutamate + H2O ⇌ L-glutamate + Glycine in the cytosol. Hydrolysis of Glycyl-L-glutamate (EC 3.4.11.23), encoded by (BF07_RS23505 or WP_001018194.1) or BF07_RS01335 or BF07_RS11700 or BF07_RS19660 or BF07_RS23040 or BF07_RS20325 or (BF07_RS11010 or WP_000133524.1) or (BF07_RS01020 or BF07_RS20325).
- Glycylleucine + H2O ⇌ Glycine + L-leucine in the cytosol. Hydrolysis of Glycylleucine (EC 3.4.11.2), encoded by (WP_001018194.1 or BF07_RS23505) or BF07_RS01335 or BF07_RS11700 or BF07_RS19660 or BF07_RS23040 or BF07_RS20325 or (BF07_RS11010 or WP_000133524.1) or (BF07_RS01020 or BF07_RS20325).
- Glycylphenylalanine + H2O ⇌ Glycine + L-phenylalanine in the cytosol. Hydrolysis of Glycylphenylalanine (EC 3.4.11.2), encoded by (BF07_RS23505 or WP_001018194.1) or BF07_RS01335 or BF07_RS11700 or BF07_RS19660 or BF07_RS23040 or BF07_RS20325 or (BF07_RS11010 or WP_000133524.1) or (BF07_RS20325 or BF07_RS01020).
- Glycylproline + H2O ⇌ Glycine + L-proline in the cytosol. Hydrolysis of Prolylglycine (EC 3.4.13.18), encoded by (WP_001018194.1 or BF07_RS23505) or BF07_RS01335 or BF07_RS11700 or BF07_RS19660 or BF07_RS23040 or BF07_RS20325 or (WP_000133524.1 or BF07_RS11010) or (BF07_RS20325 or BF07_RS01020).
- Glycyl-L-tyrosine + H2O ⇌ Glycine + L-tyrosine in the cytosol. Hydrolysis of Glycyl-L-tyrosine (EC 3.4.11.23), encoded by (BF07_RS23505 or WP_001018194.1) or BF07_RS01335 or BF07_RS11700 or BF07_RS19660 or BF07_RS23040 or BF07_RS20325 or (BF07_RS11010 or WP_000133524.1) or (BF07_RS01020 or BF07_RS20325).
- Gly-Cys + H2O → L-cysteine + Glycine in the cytosol. Gly-Cys aminopeptidase, encoded by (BF07_RS23505 or WP_001018194.1) or BF07_RS01335 or BF07_RS11700 or BF07_RS19660 or BF07_RS23040 or BF07_RS20325 or (WP_000133524.1 or BF07_RS11010) or (BF07_RS20325 or BF07_RS01020).

Genes: BF07_RS23505, WP_001018194.1, BF07_RS01335, BF07_RS11700, BF07_RS19660, BF07_RS23040, BF07_RS20325, WP_000133524.1, BF07_RS11010, BF07_RS01020

Subsystem: Peptide metabolism